One subsystem of iCTH665 (maranasgroup/iCTH669), a genome-scale metabolic model of an organism or community that the file does not name: 3 reactions and 3 genes.
The model file names no subsystems; reactions are grouped by the subsystem or pathway that their identifiers have in BiGG, VMH, KEGG or MetaCyc, so a group may be only a fragment of its pathway.

1. 5-fluorouracil phosphoribosyltransferase, EC 2.7.1.48
   5 Fluorouridine c + ATP_c => 5 Fluorouridine monophosphate c + ADP_c + H plus c  (cytosol)
   Genes: GenBank_TGS_domain__containing_protein_Clo1313_1891

2. 6-thioinosine 5'-monophosphate:NAD oxidoreductase, EC 1.1.1.205
   6 Thioinosine 5 monophosphate c + H2O_c + NAD_c => 6 Thioxanthine 5 monophosphate c + H plus c + NADH_c  (cytosol)
   Genes: GenBank_IMP_dehydrogenase_Clo1313_1542

3. 6-thioxanthine 5'-monophosphate:L-glutamine amido-ligase, EC 6.3.5.2
   6 Thioxanthine 5 monophosphate c + ATP_c + L Glutamine c + H2O_c => 6 Thioguanosine monophosphate c + AMP_c + L Glutamate c + 2 H plus c + PPi_c  (cytosol)
   Genes: GenBank_GMP_synthase,_large_subunit_Clo1313_1846

Subsystem: Drug metabolism - other enzymes